One subsystem of AGORA2 Staphylococcus aureus subsp aureus 21283, a genome-scale metabolic model of Staphylococcus aureus subsp aureus 21283, version 2.01: 33 reactions and 26 genes.

- 2-methylbutanoyl-CoA(4-) + dihydrolipoamide <-> S-(2-Methylbutanoyl)-dihydrolipoamide + CoA in the cytosol. (S)-2-methylbutanoyl-CoA:enzyme N6-(dihydrolipoyl)lysine S-(2-methylbutanoyl)transferase (EC 2.3.1.168), encoded by SA21283_RS04155.
- dihydrolipoamide + Isovaleryl-CoA <-> S-(2-Methylbutanoyl)-dihydrolipoamide + CoA in the cytosol. 3-methylbutanoyl-CoA:enzyme N6-(dihydrolipoyl)lysine (EC 2.3.1.168), encoded by SA21283_RS04155.
- 2-Methyl-1-hydroxybutyl-TPP + lipoamide <-> S-(2-Methylbutanoyl)-dihydrolipoamide + Thiamine diphosphate in the cytosol. LPAMMBT2 (EC 1.2.4.4), encoded by SA21283_RS04160 and SA21283_RS04165.
- 3-methyl-2-oxobutanoate + H+ + Thiamine diphosphate -> 2-Methyl-1-hydroxypropyl-TPP + CO2 in the cytosol. Branched-chain alpha-keto acid dehydrogenase, E1 component, beta subunit (EC 1.2.4.4), encoded by SA21283_RS04165 and SA21283_RS04160.
- 2-Methyl-1-hydroxypropyl-TPP + lipoamide <-> S-(2-Methylpropanoyl)-dihydrolipoamide + Thiamine diphosphate in the cytosol. LPAMMPT (EC 1.2.4.4), encoded by SA21283_RS04160 and SA21283_RS04165.
- dihydrolipoamide + isobutyryl-CoA(4-) <-> S-(2-Methylpropanoyl)-dihydrolipoamide + CoA in the cytosol. 2-methylpropanoyl-coa[c]:enzyme N6-(dihydrolipoyl)lysine (EC 2.3.1.168), encoded by SA21283_RS04155.
- 3-methyl-2-oxopentanoate + H+ + Thiamine diphosphate -> 2-Methyl-1-hydroxybutyl-TPP + CO2 in the cytosol. 3 methyl 2 oxopentanoate decarboxylase (EC 1.2.4.4), encoded by SA21283_RS04165 and SA21283_RS04160.
- 4-methyl-2-oxopentanoate + H+ + Thiamine diphosphate -> 3-Methyl-1-hydroxybutyl-TPP + CO2 in the cytosol. 4-methyl-2-oxopentanoate decarboxylase (EC 1.2.4.4), encoded by SA21283_RS04160 and SA21283_RS04165.
- 3-Methyl-1-hydroxybutyl-TPP + lipoamide <-> S-(3-Methylbutanoyl)-dihydrolipoamide + Thiamine diphosphate in the cytosol. LPAMMBT (EC 1.2.4.4), encoded by SA21283_RS04160 and SA21283_RS04165.
- 2-Oxobutanoate + Hydroxy ethyl Thiamin diphosphate <-> (S)-2-Aceto-2-hydroxybutanoate + Thiamine diphosphate in the cytosol. (S)-2-Aceto-2-hydroxybutanoate pyruvate-lyase (carboxylating) (EC 2.2.1.6), encoded by 904754.3.226_7.peg or 904754.3.227_6.peg.
- (S)-2-Aceto-2-hydroxybutanoate <-> (R)-3-Hydroxy-3-methyl-2-oxopentanoate in the cytosol. (S)-2-Aceto-2-hydroxybutanoate isomerase (EC 1.1.1.86, 5.4.99.3), encoded by SA21283_RS04540.
- (R)-2,3-Dihydroxy-3-methylpentanoate + NADP+ <-> (R)-3-Hydroxy-3-methyl-2-oxopentanoate + H+ + NADPH in the cytosol. (R)-2,3-Dihydroxy-3-methylpentanoate:NADP+ oxidoreductase (EC 1.1.1.86), encoded by SA21283_RS04540.
- (S)-2-Aceto-2-hydroxybutanoate + H+ + NADPH <-> (R)-2,3-Dihydroxy-3-methylpentanoate + NADP+ in the cytosol. ketol-acid reductoisomerase (2-Acetolactate) (EC 1.1.1.86), encoded by 904754.3.225.peg.
- (R)-2,3-Dihydroxy-3-methylpentanoate -> 3-methyl-2-oxopentanoate + H2O in the cytosol. Dihydroxy-acid dehydratase (2,3-dihydroxy-3-methylpentanoate) (EC 4.2.1.9), encoded by 904754.3.228.peg.
- 2-Oxoglutarate + L-isoleucine <-> 3-methyl-2-oxopentanoate + L-glutamate in the cytosol. Isoleucine Transaminase (EC 2.6.1.42), encoded by 904754.3.327_18.peg.
- 2-Oxoglutarate + L-leucine <-> 4-methyl-2-oxopentanoate + L-glutamate in the cytosol. Leucine Transaminase (EC 2.6.1.42, 2.6.1.6, 2.6.1.67), encoded by 904754.3.327_18.peg.
- 2-Oxoglutarate + L-valine <-> 3-methyl-2-oxobutanoate + L-glutamate in the cytosol. Valine Transaminase (EC 2.6.1.42, 2.6.1.6), encoded by 904754.3.327_18.peg.
- 3-Carboxy-3-hydroxy-4-methylpentanoate + CoA + H+ <-> 3-methyl-2-oxobutanoate + Acetyl-CoA + H2O in the cytosol. 3-methyl-2-oxobutanoate synthase (EC 2.3.3.13, 4.1.3.12), encoded by 904754.3.224.peg.
- H+ + Pyruvate + Thiamine diphosphate -> CO2 + Hydroxy ethyl Thiamin diphosphate in the cytosol. pyruvatethiamin diphosphate acetaldehydetransferase (EC 2.2.1.6), encoded by SA21283_RS14880 or (SA21283_RS04545 and SA21283_RS04550) or SA21283_RS17325 or (SA21283_RS13000 and SA21283_RS13005).
- (S)-2-Acetolactate + Thiamine diphosphate <-> Hydroxy ethyl Thiamin diphosphate + Pyruvate in the cytosol. 2-Acetolactate pyruvate-lyase (carboxylating) (EC 2.2.1.6), encoded by 904754.3.226_7.peg or 904754.3.227_6.peg.
- S-Acetyldihydrolipoamide + Thiamine diphosphate -> Hydroxy ethyl Thiamin diphosphate + lipoamide in the cytosol. Lipoamide synthase (EC 1.2.4.1), encoded by SA21283_RS13000 and SA21283_RS13005.
- 2 2-methylbutanoyl-CoA(4-) + O2 -> 2 2-methylcrotonoyl-CoA(4-) + 2 H2O in the cytosol. (S)-2-methylbutanoyl-CoA:oxygen 2,3-oxidoreductase (EC 1.3.8.1), encoded by SA21283_RS17720 or SA21283_RS14940.
- (R)-2,3-Dihydroxy-3-methylbutanoate -> 3-methyl-2-oxobutanoate + H2O in the cytosol. dihydroxy-acid dehydratase (2,3-dihydroxy-3-methylbutanoate) (EC 4.2.1.9), encoded by 904754.3.228.peg.
- 3-hydroxy-2-methylpropanoate + NAD+ -> 2-methyl-3-oxopropanoate + H+ + NADH in the cytosol. 3 hydroxyisobutyrate dehydrogenase (EC 1.1.1.31), encoded by SA21283_RS07695 or SA21283_RS14680.
- D-erythro-3-Methylmalate + NAD+ -> 2-Oxobutanoate + CO2 + NADH in the cytosol. (2R,3S)-3-methylmalate:NAD+ oxidoreductase, encoded by 904754.3.223.peg.
- 3-Carboxy-2-hydroxy-4-methylpentanoate + NAD+ <-> 3-Carboxy-4-methyl-2-oxopentanoate + H+ + NADH in the cytosol. 3-isopropylmalate dehydrogenase (EC 1.1.1.85), encoded by 904754.3.223.peg.
- 3-Carboxy-4-methyl-2-oxopentanoate + H+ -> 4-methyl-2-oxopentanoate + CO2 in the cytosol. 2-Oxo-4-methyl-3-carboxypentanoate decarboxylation (EC 1.1.1.85), no gene assigned.
- 3-Carboxy-2-hydroxy-4-methylpentanoate <-> 2-Isopropylmaleate + H2O in the cytosol. 3-isopropylmalate dehydratase (EC 4.2.1.33), encoded by 904754.3.221_16.peg or 904754.3.222_15.peg.
- 2-Isopropylmaleate + H2O <-> 3-Carboxy-3-hydroxy-4-methylpentanoate in the cytosol. 2-isopropylmalate hydratase (EC 4.2.1.33), encoded by 904754.3.221_16.peg or 904754.3.222_15.peg.
- (R)-2,3-Dihydroxy-3-methylbutanoate + NADP+ <-> (S)-2-Acetolactate + H+ + NADPH in the cytosol. ketol-acid reductoisomerase (2,3-dihydroxy-3-methylbutanoate) (EC 1.1.1.86), encoded by 904754.3.225.peg.
- (S)-2-Acetolactate <-> 2-Oxo-3-hydroxyisovalerate in the cytosol. (S)-2-Acetolactate isomerase (EC 5.4.99.3, 1.1.1.86), encoded by 904754.3.225.peg.
- (R)-2,3-Dihydroxy-3-methylbutanoate + NADP+ <-> 2-Oxo-3-hydroxyisovalerate + H+ + NADPH in the cytosol. ketol-acid reductoisomerase (2,3-dihydroxy-3-methylbutanoate) (EC 1.1.1.86), encoded by 904754.3.225.peg.
- 2-methylacetoacetyl-CoA(4-) + CoA -> Acetyl-CoA + Propanoyl-CoA in the cytosol. 2-Methylacetyl-CoA thiolase (EC 2.3.1.16), encoded by SA21283_RS08460 or SA21283_RS14685 or SA21283_RS06365.

Subsystem: Valine, leucine, and isoleucine metabolism